Drug metabolism - other enzymes in Helicobacter pylori BM012A
Subsystem of 1407462.3 (emmamglass/PATHGENN), a genome-scale metabolic model of Helicobacter pylori BM012A. It holds 4 reactions and 4 genes.
The model file names no subsystems; reactions are grouped by the subsystem or pathway that their identifiers have in BiGG, VMH, KEGG or MetaCyc, so a group may be only a fragment of its pathway.
Identifiers like heb:U063_1133 are KEGG genes, often of other species, which seem to stand in for this genome's matching genes.

reaction | equation | compartment | EC | gene rule | PMID
6-thioinosine 5'-monophosphate:NAD+ oxidoreductase | 6-Thioinosine 5'-monophosphate + H2O + NAD ⇌ 6-Thioxanthine 5'-monophosphate + NADH + H+ | cytosol | 1.1.1.205 | heb:U063_1133 | -
6-Thioxanthine 5'-Monophosphate:L-Glutamine Amido-Ligase (Amp-Forming) | H2O + ATP + L-Glutamine + 6-Thioxanthine 5'-monophosphate ⇌ 6-Thioguanosine monophosphate + PPi + AMP + L-Glutamate + 3 H+ | cytosol | 6.3.5.2 | heb:U063_1357 | -
alpha-fluoro-beta-ureidopropionic acid amidohydrolase | 2-Fluoro-3-ureidopropionic acid + H2O + 2 H+ → alpha-Fluoro-beta-alanine + CO2 + NH3 | cytosol | 3.5.1.6 | hhe:HH_1352 | -
5'-deoxy-5-fluorocytidine aminohydrolase | 5'-Deoxy-5-fluorocytidine + H2O + H+ ⇌ Doxifluridine + NH3 | cytosol | 3.5.4.5 | dau:Daud_2046 | -

Genes: heb:U063_1133, hhe:HH_1352, heb:U063_1357, dau:Daud_2046